AGORA2 Escherichia coli MP020980 1: Ascorbate and aldarate metabolism
Organism: Escherichia coli MP020980 1
8 reactions and 13 genes.

1. 2-Dehydro-3-deoxy-L-arabinonate hydro-lyase, EC 4.2.1.43
   2-Dehydro-3-deoxy-L-pentonate => 2,5-Dioxopentanoate + H2O  (cytosol)
   Genes: ECMP0209801_RS13875 or WP_000048190.1
   MetaNetX MNXR7131

2. L-ascorbate 6-phosphate lactonase, EC 3.1.1.-
   L-ascorbate-6-phosphate + H2O => 3-keto-L-gulonate-6-phosphate + H+  (cytosol)
   Genes: ECMP0209801_RS26915
   MetaNetX MNXR68413

3. galactarate dehydratase, EC 4.2.1.42
   D-Galactarate => 5-Dehydro-4-deoxy-D-glucarate + H2O  (cytosol)
   Genes: ECMP0209801_RS20160 or (ECMP0209801_RS13760 or WP_001226604.1 or ECMP0209801_RS24555 or WP_001567705.1 or ECMP0209801_RS13815)
   MetaNetX MNXR2498

4. 5-dehydro-4-deoxyglucarate aldolase, EC 4.1.2.20
   5-Dehydro-4-deoxy-D-glucarate => 2-Hydroxy-3-oxopropanoate + Pyruvate  (cytosol)
   Genes: ECMP0209801_RS20150
   MetaNetX MNXR2674

5. 2-dehydro-3-deoxyglucarate aldolase (EC 4.1.2.20)
   2-Hydroxy-3-oxopropanoate + Pyruvate <=> 2-Dehydro-3-deoxy-D-glucarate  (cytosol)
   Genes: ECMP0209801_RS20150
   MetaNetX MNXR6097

6. glucarate dehydratase, EC 4.2.1.40
   D-glucarate(2-) => 5-Dehydro-4-deoxy-D-glucarate + H2O  (cytosol)
   Genes: WP_000098256.1 or ECMP0209801_RS17765
   MetaNetX MNXR2675

7. D-glucarate hydro-lyase, EC 4.2.1.40
   D-glucarate(2-) => 2-Dehydro-3-deoxy-D-glucarate + H2O  (cytosol)
   Genes: ECMP0209801_RS17765 or WP_000098256.1
   MetaNetX MNXR17798

8. L-Gulono-1,4-lactone lactonohydrolase
   L-gulono-1,4-lactone + H2O <=> L-gulonate + H+  (cytosol)
   Genes: WP_000635545.1

Genes: ECMP0209801_RS13875, WP_000048190.1, ECMP0209801_RS20150, ECMP0209801_RS26915, ECMP0209801_RS20160, ECMP0209801_RS13760, WP_001226604.1, ECMP0209801_RS24555, WP_001567705.1, ECMP0209801_RS13815, WP_000098256.1, ECMP0209801_RS17765, WP_000635545.1